iYLI647 (erik40021/Modeling_iGEM): Oxidative Phosphorylation
Organism: an organism or community that the file does not name
17 reactions.

1. ATP synthase Golgi Apparatus, EC 3.6.3.14
   3 H [cytoplasm] + ADP [Golgi] + Phosphate [Golgi] => ATP [Golgi] + H2O [Golgi] + 2 H [Golgi]

2. ATP synthase vacuole, EC 3.6.3.14
   3 H [cytoplasm] + ADP [vacuole] + Phosphate [vacuole] => ATP [vacuole] + H2O [vacuole] + 2 H [vacuole]

3. formate dehydrogenase cytosolicmitochondrial, EC 1.2.2.1
   H [cytoplasm] + Formate [cytoplasm] + Ubiquinone_6 [mitochondrion] => CO2 [cytoplasm] + Ubiquinol_6 [mitochondrion]

4. ATP synthase mitochondrial, EC 3.6.3.14
   3 H [cytoplasm] + ADP [mitochondrion] + Phosphate [mitochondrion] => 2 H [mitochondrion] + H2O [mitochondrion] + ATP [mitochondrion]

5. fumarase, EC 4.2.1.2
   H2O + Fumarate <=> L_Malate  (cytoplasm)

6. malate dehydrogenase, EC 1.1.1.299, 1.1.1.37
   NAD+ + L_Malate <=> H + Nicotinamide adenine dinucleotide reduced + Oxaloacetate  (cytoplasm)

7. NADH dehydrogenase cytosolicmitochondrial, EC 1.6.99.3
   H [cytoplasm] + Nicotinamide adenine dinucleotide reduced [cytoplasm] + Ubiquinone_6 [mitochondrion] => NAD+ [cytoplasm] + Ubiquinol_6 [mitochondrion]

8. inorganic diphosphatase, EC 3.6.1.1
   H2O + Diphosphate => H + 2 Phosphate  (cytoplasm)

9. malate dehydrogenase peroxisomal, EC 1.1.1.299, 1.1.1.37
   L_Malate + NAD+ <=> H + Oxaloacetate + Nicotinamide adenine dinucleotide reduced  (peroxisome)

10. NADH dehydrogenase mitochondrial, EC 1.6.99.3
   H + Nicotinamide adenine dinucleotide reduced + Ubiquinone_6 => NAD+ + Ubiquinol_6  (mitochondrion)

11. inorganic diphosphatase, EC 3.6.1.1
   H2O + Diphosphate => H + 2 Phosphate  (mitochondrion)

12. succinate dehydrogenase, EC 1.3.5.1
   Succinate + FAD => Fumarate + FADH2  (mitochondrion)

13. fumarase mitochondrial, EC 4.2.1.2
   H2O + Fumarate <=> L_Malate  (mitochondrion)

14. malate dehydrogenase mitochondrial, EC 1.1.1.299, 1.1.1.37
   NAD+ + L_Malate <=> H + Nicotinamide adenine dinucleotide reduced + Oxaloacetate  (mitochondrion)

15. succinate dehydrogenase ubiquinone 6 mitochondrial, EC 1.3.5.1
   Ubiquinone_6 + FADH2 <=> Ubiquinol_6 + FAD  (mitochondrion)

16. cytochrome c oxidase mitochondrial
   6 H [mitochondrion] + 4 Ferrocytochrome_c [mitochondrion] + O2 [mitochondrion] => 6 H [cytoplasm] + 2 H2O [mitochondrion] + 4 Ferricytochrome_c [mitochondrion]

17. ubiquinol 6 cytochrome c reductase
   1.5 H [mitochondrion] + Ubiquinol_6 [mitochondrion] + 2 Ferricytochrome_c [mitochondrion] => 1.5 H [cytoplasm] + Ubiquinone_6 [mitochondrion] + 2 Ferrocytochrome_c [mitochondrion]